Methane metabolism in an organism or community that the file does not name
Subsystem of LUCA_anabolism (jnsturgis/LUCA_model), a genome-scale metabolic model of an organism or community that the file does not name. It holds 22 reactions.
The model file names no subsystems; reactions are grouped by the subsystem or pathway that their identifiers have in BiGG, VMH, KEGG or MetaCyc, so a group may be only a fragment of its pathway.

1. KEGG R00134, EC 1.17.1.10
   CO2 + NADPH + H+ <-> Formate + NADP+  (compartment i)

2. KEGG R07157, EC 1.2.7.4
   CO2 + 2 Reduced ferredoxin + 2 H+ <-> CO + H2O + 2 Oxidized ferredoxin  (compartment i)

3. KEGG R08331, EC 2.3.3.-
   2-Oxoadipate + Acetyl-CoA + H2O -> (R)-(Homo)2-citrate + CoA  (compartment i)

4. KEGG R10392, EC 4.2.1.114
   (R)-(Homo)2-citrate <-> cis-(Homo)2-aconitate + H2O  (compartment i)

5. KEGG R10393, EC 4.2.1.114
   cis-(Homo)2-aconitate + H2O <-> (-)-threo-Iso(homo)2-citrate  (compartment i)

6. KEGG R08214, EC 1.1.1.-
   (-)-threo-Iso(homo)2-citrate + NAD+ -> 2-Oxopimelate + CO2 + NADH + H+  (compartment i)

7. KEGG R08332, EC 2.3.3.-
   2-Oxopimelate + Acetyl-CoA + H2O -> (R)-(Homo)3-citrate + CoA  (compartment i)

8. KEGG R10395, EC 4.2.1.114
   (R)-(Homo)3-citrate <-> cis-(Homo)3-aconitate + H2O  (compartment i)

9. KEGG R10396, EC 4.2.1.114
   cis-(Homo)3-aconitate + H2O <-> (-)-threo-Iso(homo)3-citrate  (compartment i)

10. KEGG R08215, EC 1.1.1.-
   (-)-threo-Iso(homo)3-citrate + NAD+ -> 2-Oxosuberate + CO2 + NADH + H+  (compartment i)

11. KEGG R08328
   2-Oxosuberate -> 7-Oxoheptanoic acid + CO2  (compartment i)

12. KEGG R10397
   Sulfur donor + 7-Oxoheptanoic acid + Reduced acceptor <-> H2O + 7-Mercaptoheptanoic acid + Acceptor  (compartment i)

13. KEGG R09153
   Sulfur donor + Sulfoacetaldehyde + Reduced acceptor <-> H2O + Coenzyme M + Acceptor  (compartment i)

14. KEGG R08323
   7-Mercaptoheptanoic acid + L-Threonine + ATP -> 7-Mercaptoheptanoylthreonine + ADP + Orthophosphate  (compartment i)

15. KEGG R08217, EC 2.7.1.-
   7-Mercaptoheptanoylthreonine + ATP <-> Coenzyme B + ADP  (compartment i)

16. KEGG R05774, EC 4.1.1.79
   3-Sulfopyruvate -> Sulfoacetaldehyde + CO2  (compartment i)

17. KEGG R07476, EC 4.4.1.19
   Sulfite + Phosphoenolpyruvate <-> (2R)-O-Phospho-3-sulfolactate  (compartment i)

18. KEGG R05789, EC 3.1.3.71
   (2R)-O-Phospho-3-sulfolactate + H2O -> (2R)-3-Sulfolactate + Orthophosphate  (compartment i)

19. KEGG R09397, EC 2.7.7.68
   (2S)-2-Phospholactate + GTP <-> (2S)-Lactyl-2-diphospho-5'-guanosine + Diphosphate  (compartment i)

20. KEGG R09398, EC 2.7.8.28
   7,8-Didemethyl-8-hydroxy-5-deazariboflavin + (2S)-Lactyl-2-diphospho-5'-guanosine <-> Coenzyme F420-0 + GMP  (compartment i)

21. KEGG R09399, EC 6.3.2.31
   Coenzyme F420-0 + GTP + L-Glutamate -> Coenzyme F420-1 + GDP + Orthophosphate  (compartment i)

22. KEGG R09400, EC 6.3.2.34
   Coenzyme F420-1 + GTP + L-Glutamate -> Coenzyme F420 + GDP + Orthophosphate  (compartment i)